Pathway: 2-Oxocarboxylic acid metabolism - Bradyrhizobium pachyrhizi
KEGG pathway bpah01210
Organism: Bradyrhizobium pachyrhizi (Prokaryotes > Bacteria > Alphaproteobacteria > Bradyrhizobium)
Projected from a reference pathway through KEGG orthologs, so not all of it need apply to this organism.
Class: Pathway map

Valine/isoleucine biosynthesis, pyruvate => valine / 2-oxobutanoate => isoleucine (module M00019, complete in this genome)
(1) Pyruvate => (S)-2-Acetolactate. (S)-2-Acetolactate + CO2 <=> 2 Pyruvate (R00226, EC 2.2.1.6). Catalysed by acetolactate synthase I/II/III large subunit: QA639_08560, QA639_08890, QA639_15315, QA639_18370, QA639_30945; acetolactate synthase I/III small subunit: ilvN (QA639_30935).
(2) (S)-2-Acetolactate <=> 3-Hydroxy-3-methyl-2-oxobutanoic acid (R05071, EC 1.1.1.86). Catalysed by ketol-acid reductoisomerase: ilvC (QA639_30915).
(3) 3-Hydroxy-3-methyl-2-oxobutanoic acid => (R)-2,3-Dihydroxy-3-methylbutanoate. (R)-2,3-Dihydroxy-3-methylbutanoate + NADP+ <=> 3-Hydroxy-3-methyl-2-oxobutanoic acid + NADPH + H+ (R04440, EC 1.1.1.86). Catalysed by ketol-acid reductoisomerase: ilvC.
- Alternative to steps 2-3: (S)-2-Acetolactate => (R)-2,3-Dihydroxy-3-methylbutanoate. (R)-2,3-Dihydroxy-3-methylbutanoate + NADP+ <=> (S)-2-Acetolactate + NADPH + H+ (R04439, EC 1.1.1.86). Catalysed by ketol-acid reductoisomerase: ilvC.
(4) (R)-2,3-Dihydroxy-3-methylbutanoate => 3-Methyl-2-oxobutanoic acid. (R)-2,3-Dihydroxy-3-methylbutanoate <=> 3-Methyl-2-oxobutanoic acid + H2O (R04441, EC 4.2.1.9). Catalysed by dihydroxy-acid dehydratase: ilvD (QA639_16655), ilvD (QA639_21990).
(5) 3-Methyl-2-oxobutanoic acid <=> L-Valine. L-Valine + 2-Oxoglutarate <=> 3-Methyl-2-oxobutanoic acid + L-Glutamate (R01214, EC 2.6.1.42). Catalysed by branched-chain amino acid aminotransferase: QA639_07650.
(6) New starting compound: 2-Oxobutanoate => (S)-2-Aceto-2-hydroxybutanoate. Pyruvate + 2-Oxobutanoate <=> (S)-2-Aceto-2-hydroxybutanoate + CO2 (R08648, EC 2.2.1.6). Catalysed by acetolactate synthase I/II/III large subunit: QA639_08560, QA639_08890, QA639_15315, QA639_18370, QA639_30945; acetolactate synthase I/III small subunit: ilvN.
(7) (S)-2-Aceto-2-hydroxybutanoate <=> (R)-3-Hydroxy-3-methyl-2-oxopentanoate (R05069, EC 1.1.1.86). Catalysed by ketol-acid reductoisomerase: ilvC.
(8) (R)-3-Hydroxy-3-methyl-2-oxopentanoate => (R)-2,3-Dihydroxy-3-methylpentanoate. (R)-2,3-Dihydroxy-3-methylpentanoate + NADP+ <=> (R)-3-Hydroxy-3-methyl-2-oxopentanoate + NADPH + H+ (R05068, EC 1.1.1.86). Catalysed by ketol-acid reductoisomerase: ilvC.
(9) (R)-2,3-Dihydroxy-3-methylpentanoate => (S)-3-Methyl-2-oxopentanoic acid. (R)-2,3-Dihydroxy-3-methylpentanoate <=> (S)-3-Methyl-2-oxopentanoic acid + H2O (R05070, EC 4.2.1.9). Catalysed by dihydroxy-acid dehydratase: ilvD.
(10) (S)-3-Methyl-2-oxopentanoic acid <=> L-Isoleucine. L-Isoleucine + 2-Oxoglutarate <=> (S)-3-Methyl-2-oxopentanoic acid + L-Glutamate (R02199, EC 2.6.1.42). Catalysed by branched-chain amino acid aminotransferase: QA639_07650.

Citrate cycle, first carbon oxidation, oxaloacetate => 2-oxoglutarate (module M00010, complete in this genome)
(1) Oxaloacetate + Acetyl-CoA => Citrate. Citrate + CoA <=> Acetyl-CoA + H2O + Oxaloacetate (R00351, EC 2.3.3.1). Catalysed by citrate synthase: gltA (QA639_23770), QA639_40720, QA639_40725.
(2) Citrate => Isocitrate. Citrate <=> cis-Aconitate + H2O (R01325, EC 4.2.1.3). Catalysed by aconitate hydratase: acnA (QA639_02040). Then: Isocitrate <=> cis-Aconitate + H2O (R01900, EC 4.2.1.3). Catalysed by aconitate hydratase: acnA. Alternatively: Citrate <=> Isocitrate (R01324, EC 4.2.1.3). Catalysed by aconitate hydratase: acnA.
(3) Isocitrate => 2-Oxoglutarate. Isocitrate + NADP+ <=> Oxalosuccinate + NADPH + H+ (R01899, EC 1.1.1.42). Catalysed by isocitrate dehydrogenase: QA639_28005. Then: Oxalosuccinate <=> 2-Oxoglutarate + CO2 (R00268, EC 1.1.1.42). Catalysed by isocitrate dehydrogenase: QA639_28005. Alternatively: Isocitrate + NADP+ <=> 2-Oxoglutarate + CO2 + NADPH + H+ (R00267, EC 1.1.1.42). Catalysed by isocitrate dehydrogenase: QA639_28005.

Ornithine biosynthesis, glutamate => ornithine (module M00028, complete in this genome)
(1) L-Glutamate => N-Acetyl-L-glutamate. Acetyl-CoA + L-Glutamate <=> CoA + N-Acetyl-L-glutamate (R00259, EC 2.3.1.1). Catalysed by glutamate N-acetyltransferase / amino-acid N-acetyltransferase: argJ (QA639_40880).
(2) N-Acetyl-L-glutamate => N-Acetyl-L-glutamate 5-phosphate. ATP + N-Acetyl-L-glutamate <=> ADP + N-Acetyl-L-glutamate 5-phosphate (R02649, EC 2.7.2.8). Catalysed by acetylglutamate kinase: argB (QA639_03605).
(3) N-Acetyl-L-glutamate 5-phosphate => N-Acetyl-L-glutamate 5-semialdehyde. N-Acetyl-L-glutamate 5-semialdehyde + Orthophosphate + NADP+ <=> N-Acetyl-L-glutamate 5-phosphate + NADPH + H+ (R03443, EC 1.2.1.38). Catalysed by N-acetyl-gamma-glutamyl-phosphate reductase: argC (QA639_20725).
(4) N-Acetyl-L-glutamate 5-semialdehyde => N-Acetylornithine. N-Acetylornithine + 2-Oxoglutarate <=> N-Acetyl-L-glutamate 5-semialdehyde + L-Glutamate (R02283, EC 2.6.1.11). Catalysed by acetylornithine/N-succinyldiaminopimelate aminotransferase: QA639_04365, QA639_22615.
(5) N-Acetylornithine => L-Ornithine. N-Acetylornithine + H2O <=> Acetate + L-Ornithine (R00669, EC 3.5.1.16). Catalysed by acetylornithine deacetylase: QA639_02550, QA639_19900, argE (QA639_26360). Alternatively: N-Acetylornithine + L-Glutamate <=> L-Ornithine + N-Acetyl-L-glutamate (R02282, EC 2.3.1.35). Catalysed by glutamate N-acetyltransferase / amino-acid N-acetyltransferase: argJ.

Leucine biosynthesis, 2-oxoisovalerate => 2-oxoisocaproate (module M00432, complete in this genome)
(1) 3-Methyl-2-oxobutanoic acid + Acetyl-CoA => alpha-Isopropylmalate. alpha-Isopropylmalate + CoA <=> Acetyl-CoA + 3-Methyl-2-oxobutanoic acid + H2O (R01213, EC 2.3.3.13). Catalysed by 2-isopropylmalate synthase: cimA (QA639_18230), QA639_30695.
(2) alpha-Isopropylmalate => (2R,3S)-3-Isopropylmalate. alpha-Isopropylmalate <=> 2-Isopropylmaleate + H2O (R03968, EC 4.2.1.33). Catalysed by 3-isopropylmalate/(R)-2-methylmalate dehydratase large subunit: leuC (QA639_01925), leuC (QA639_10635), QA639_17810; 3-isopropylmalate/(R)-2-methylmalate dehydratase small subunit: leuD (QA639_01885), leuD (QA639_10640), QA639_17805. Then: (2R,3S)-3-Isopropylmalate <=> 2-Isopropylmaleate + H2O (R04001, EC 4.2.1.33). Catalysed by 3-isopropylmalate/(R)-2-methylmalate dehydratase large subunit: leuC, QA639_17810; 3-isopropylmalate/(R)-2-methylmalate dehydratase small subunit: leuD, QA639_17805.
(3) (2R,3S)-3-Isopropylmalate => 4-Methyl-2-oxopentanoate. (2R,3S)-3-Isopropylmalate + NAD+ <=> (2S)-2-Isopropyl-3-oxosuccinate + NADH + H+ (R04426, EC 1.1.1.85). Catalysed by 3-isopropylmalate dehydrogenase: leuB (QA639_01845), leuB (QA639_10645), QA639_14485. Then: 4-Methyl-2-oxopentanoate + CO2 <=> (2S)-2-Isopropyl-3-oxosuccinate (R01652). Non-enzymatic.

Isoleucine biosynthesis, pyruvate => 2-oxobutanoate (module M00535, partly present)
(1) Pyruvate => (R)-2-Methylmalate. Reaction R07399. No gene is listed for this step.
(2) (R)-2-Methylmalate => 2-Methylmaleate. (R)-2-Methylmalate <=> 2-Methylmaleate + H2O (R03896, EC 4.2.1.35). Catalysed by 3-isopropylmalate/(R)-2-methylmalate dehydratase large subunit: leuC, QA639_17810; 3-isopropylmalate/(R)-2-methylmalate dehydratase small subunit: leuD, QA639_17805.
(3) 2-Methylmaleate => D-erythro-3-Methylmalate. 2-Methylmaleate + H2O <=> D-erythro-3-Methylmalate (R03898, EC 4.2.1.35). Catalysed by 3-isopropylmalate/(R)-2-methylmalate dehydratase large subunit: leuC, QA639_17810; 3-isopropylmalate/(R)-2-methylmalate dehydratase small subunit: leuD, QA639_17805.
(4) D-erythro-3-Methylmalate => 2-Oxobutanoate. 2-Oxobutanoate + CO2 + NADH + H+ <=> D-erythro-3-Methylmalate + NAD+ (R00994, EC 1.1.1.85). Catalysed by 3-isopropylmalate dehydrogenase: leuB, QA639_14485.

Further reactions
- L-Aspartate => 4-Phospho-L-aspartate. ATP + L-Aspartate <=> ADP + 4-Phospho-L-aspartate (R00480, EC 2.7.2.4). Catalysed by aspartate kinase: QA639_27055, QA639_40945.
- 4-Phospho-L-aspartate => L-Aspartate 4-semialdehyde. L-Aspartate 4-semialdehyde + Orthophosphate + NADP+ <=> 4-Phospho-L-aspartate + NADPH + H+ (R02291, EC 1.2.1.11). Catalysed by aspartate-semialdehyde dehydrogenase: QA639_01860, QA639_22300.
- Links 2-Oxoglutarate + L-Phenylalanine and L-Glutamate + Phenylpyruvate. L-Phenylalanine + 2-Oxoglutarate <=> Phenylpyruvate + L-Glutamate (R00694, EC 2.6.1.1). Catalysed by aspartate aminotransferase: QA639_05320, QA639_36385.
- Links 2-Oxoglutarate + L-Tyrosine and L-Glutamate + 3-(4-Hydroxyphenyl)pyruvate. L-Tyrosine + 2-Oxoglutarate <=> 3-(4-Hydroxyphenyl)pyruvate + L-Glutamate (R00734, EC 2.6.1.1). Catalysed by aspartate aminotransferase: QA639_05320, QA639_36385.
- 2-Oxoglutarate => Succinyl-CoA. 2 Reduced ferredoxin + Succinyl-CoA + CO2 + 2 H+ <=> 2 Oxidized ferredoxin + 2-Oxoglutarate + CoA (R01197, EC 1.2.7.11, 1.2.7.3). Catalysed by 2-oxoglutarate/2-oxoacid ferredoxin oxidoreductase subunit alpha: QA639_32030; 2-oxoglutarate/2-oxoacid ferredoxin oxidoreductase subunit beta: QA639_32035.
- 2-Oxoglutarate => Succinyl-CoA. 2-Oxoglutarate + CoA + NAD+ <=> Succinyl-CoA + CO2 + NADH + H+ (R08549, EC 1.2.1.105). Catalysed by 2-oxoglutarate dehydrogenase E1 component: QA639_02105; dihydrolipoyl dehydrogenase: lpdA (QA639_02120), lpdA (QA639_23500); 2-oxoglutarate dehydrogenase E2 component (dihydrolipoamide succinyltransferase): odhB (QA639_02110).
- 2-Oxoadipate => Glutaryl-CoA. 2-Oxoadipate + CoA + NAD+ <=> Glutaryl-CoA + CO2 + NADH + H+ (R01933, EC 1.2.1.-). Catalysed by dihydrolipoyl dehydrogenase: lpdA; 2-oxoglutarate dehydrogenase E2 component (dihydrolipoamide succinyltransferase): odhB.
- 2-Oxoadipate <=> L-2-Aminoadipate. L-2-Aminoadipate + 2-Oxoglutarate <=> 2-Oxoadipate + L-Glutamate (R01939, EC 2.6.1.39). Catalysed by 2-aminoadipate transaminase: QA639_12180.
- Pyruvate => Acetyl-CoA. Pyruvate + CoA + NAD+ <=> Acetyl-CoA + CO2 + NADH + H+ (R00209, EC 1.2.1.104). Catalysed by pyruvate dehydrogenase E1 component subunit alpha: pdhA (QA639_23530); pyruvate dehydrogenase E1 component subunit beta: QA639_23525; pyruvate dehydrogenase E1 component: QA639_14625; dihydrolipoyl dehydrogenase: lpdA; pyruvate dehydrogenase E2 component (dihydrolipoyllysine-residue acetyltransferase): QA639_23515.
- Pyruvate => Acetyl-CoA. 2 Reduced ferredoxin + Acetyl-CoA + CO2 + 2 H+ <=> 2 Oxidized ferredoxin + Pyruvate + CoA (R01196, EC 1.2.7.11). Catalysed by 2-oxoglutarate/2-oxoacid ferredoxin oxidoreductase subunit alpha: QA639_32030; 2-oxoglutarate/2-oxoacid ferredoxin oxidoreductase subunit beta: QA639_32035.
- 3-Methyl-2-oxobutanoic acid => 2-Methylpropanoyl-CoA. 3-Methyl-2-oxobutanoic acid + CoA + NAD+ <=> 2-Methylpropanoyl-CoA + CO2 + NADH + H+ (R01210, EC 1.2.1.25). Catalysed by 2-oxoisovalerate dehydrogenase E1 component subunit alpha: pdhA (QA639_27385); 2-oxoisovalerate dehydrogenase E1 component subunit beta: QA639_27380; dihydrolipoyl dehydrogenase: lpdA; 2-oxoisovalerate dehydrogenase E2 component (dihydrolipoyl transacylase): QA639_27375.
- 2-Oxobutanoate <=> (S)-2-Aminobutanoate. (S)-2-Aminobutanoate + 2-Oxoglutarate <=> 2-Oxobutanoate + L-Glutamate (R10991, EC 2.6.1.42). Catalysed by branched-chain amino acid aminotransferase: QA639_07650.
- (S)-3-Methyl-2-oxopentanoic acid => (S)-2-Methylbutanoyl-CoA. (S)-3-Methyl-2-oxopentanoic acid + CoA + NAD+ <=> (S)-2-Methylbutanoyl-CoA + CO2 + NADH + H+ (R03171, EC 1.2.1.25). Catalysed by 2-oxoisovalerate dehydrogenase E1 component subunit alpha: pdhA; 2-oxoisovalerate dehydrogenase E1 component subunit beta: QA639_27380; dihydrolipoyl dehydrogenase: lpdA; 2-oxoisovalerate dehydrogenase E2 component (dihydrolipoyl transacylase): QA639_27375.
- Oxaloacetate <=> L-Aspartate. L-Aspartate + 2-Oxoglutarate <=> Oxaloacetate + L-Glutamate (R00355, EC 2.6.1.1). Catalysed by aspartate aminotransferase: QA639_05320, QA639_36385.
- alpha-Isopropylmalate => (2R,3S)-3-Isopropylmalate. (2R,3S)-3-Isopropylmalate <=> alpha-Isopropylmalate (R10170, EC 4.2.1.33). Catalysed by 3-isopropylmalate/(R)-2-methylmalate dehydratase large subunit: leuC, QA639_17810; 3-isopropylmalate/(R)-2-methylmalate dehydratase small subunit: leuD, QA639_17805.
- (2R,3S)-3-Isopropylmalate => 4-Methyl-2-oxopentanoate. (2R,3S)-3-Isopropylmalate + NAD+ <=> 4-Methyl-2-oxopentanoate + CO2 + NADH + H+ (R10052, EC 1.1.1.85). Catalysed by 3-isopropylmalate dehydrogenase: leuB, QA639_14485.
- 4-Methyl-2-oxopentanoate <=> L-Leucine. L-Leucine + 2-Oxoglutarate <=> 4-Methyl-2-oxopentanoate + L-Glutamate (R01090, EC 2.6.1.42). Catalysed by branched-chain amino acid aminotransferase: QA639_07650.
- 4-Methyl-2-oxopentanoate => 3-Methylbutanoyl-CoA. 4-Methyl-2-oxopentanoate + CoA + NAD+ <=> 3-Methylbutanoyl-CoA + CO2 + NADH + H+ (R01651, EC 1.2.1.25). Catalysed by 2-oxoisovalerate dehydrogenase E1 component subunit alpha: pdhA; 2-oxoisovalerate dehydrogenase E1 component subunit beta: QA639_27380; dihydrolipoyl dehydrogenase: lpdA; 2-oxoisovalerate dehydrogenase E2 component (dihydrolipoyl transacylase): QA639_27375.
- L-Alanine <=> Pyruvate. L-Alanine + Glyoxylate <=> Pyruvate + Glycine (R00369, EC 2.6.1.44, 2.6.1.-). Catalysed by alanine-glyoxylate transaminase / serine-glyoxylate transaminase / serine-pyruvate transaminase: QA639_02470, QA639_29715, QA639_29725; 2-aminoadipate transaminase: QA639_12180.
- 2-(2'-Methylthio)ethylmalic acid <=> 3-(2'-Methylthio)ethylmalic acid (R08620, EC 4.2.1.170). Catalysed by 3-isopropylmalate/(R)-2-methylmalate dehydratase large subunit: leuC, QA639_17810.
- Links 2-Oxo-5-methylthiopentanoic acid and Homomethionine. 2-Oxo-5-methylthiopentanoic acid + L-Amino acid <=> Homomethionine + 2-Oxo acid (R08622, EC 2.6.1.-). Catalysed by branched-chain amino acid aminotransferase: QA639_07650.
- 2-(3'-Methylthio)propylmalic acid <=> 3-(3'-Methylthio)propylmalic acid (R08624, EC 4.2.1.170). Catalysed by 3-isopropylmalate/(R)-2-methylmalate dehydratase large subunit: leuC, QA639_17810.
- Links 2-Oxo-6-methylthiohexanoic acid and Dihomomethionine. 2-Oxo-6-methylthiohexanoic acid + L-Amino acid <=> Dihomomethionine + 2-Oxo acid (R08626, EC 2.6.1.-). Catalysed by branched-chain amino acid aminotransferase: QA639_07650.
- 2-(4'-Methylthio)butylmalic acid <=> 3-(4'-Methylthio)butylmalic acid (R08628, EC 4.2.1.170). Catalysed by 3-isopropylmalate/(R)-2-methylmalate dehydratase large subunit: leuC, QA639_17810.
- 2-(5'-Methylthio)pentylmalic acid <=> 3-(5'-Methylthio)pentylmalic acid (R08634, EC 4.2.1.170). Catalysed by 3-isopropylmalate/(R)-2-methylmalate dehydratase large subunit: leuC, QA639_17810.
- 2-(6'-Methylthio)hexylmalic acid <=> 3-(6'-Methylthio)hexylmalic acid (R08641, EC 4.2.1.170). Catalysed by 3-isopropylmalate/(R)-2-methylmalate dehydratase large subunit: leuC, QA639_17810.
- 2-(7'-Methylthio)heptylmalic acid <=> 3-(7'-Methylthio)heptylmalic acid (R08645, EC 4.2.1.170). Catalysed by 3-isopropylmalate/(R)-2-methylmalate dehydratase large subunit: leuC, QA639_17810.

Modules complete in this genome
- Valine/isoleucine biosynthesis, pyruvate => valine / 2-oxobutanoate => isoleucine (M00019)
- Ornithine biosynthesis, glutamate => ornithine (M00028)
- Citrate cycle, first carbon oxidation, oxaloacetate => 2-oxoglutarate (M00010)
- Citrate cycle, second carbon oxidation, 2-oxoglutarate => oxaloacetate (M00011)
- Leucine biosynthesis, 2-oxoisovalerate => 2-oxoisocaproate (M00432)
- Pyruvate oxidation, pyruvate => acetyl-CoA (M00307)
